Escherichia_coli_K12_SEED_model (yw595/SEED): Butanol Biosynthesis
Organism: Escherichia coli K-12
3 reactions and 10 genes.

1. (S)-3-Hydroxybutanoyl-CoA hydro-lyase, EC 4.2.1.17
   (S)-3-Hydroxybutyryl-CoA ⇌ H2O + Crotonyl-CoA  (cytosol)
   Genes: (peg.2314) or (peg.3772)

2. Butanoyl-CoA:(acceptor) 2,3-oxidoreductase, EC 1.3.1.44
   NADH + H+ + Crotonyl-CoA → NAD + Butyryl-CoA  (cytosol)
   Genes: peg.216

3. Acetyl-CoA:formate C-acetyltransferase, EC 2.3.1.54
   Acetyl-CoA + Formate ⇌ CoA + Pyruvate  (cytosol)
   Genes: (peg.3060) or (peg.3871 and peg.3872) or (peg.809 and peg.810) or (peg.888 and peg.887)

Genes: peg.216, peg.2314, peg.3772, peg.3060, peg.3871, peg.3872, peg.809, peg.810, peg.888, peg.887